Cardiolipin Biosynthesis CL(12:0/12:0/14:1(11Z)/22:0) (PW005900)

Organism: Saccharomyces cerevisiae S288C
Source: YMDB

Reactions of these enzymes among the pathway's metabolites
1. PA(12:0/12:0) + Hydrogen Ion + Cytidine triphosphate => Pyrophosphate + CDP-DG(12:0/12:0); enzyme: Phosphatidate cytidylyltransferase (CDS1), Phosphatidate cytidylyltransferase, mitochondrial (TAM41)
2. CDP-DG(12:0/12:0) + Glycerol 3-phosphate => PGP(12:0/12:0) + Hydrogen Ion + Cytidine monophosphate; enzyme: CDP-diacylglycerol--glycerol-3-phosphate 3-phosphatidyltransferase (PGS1)
3. PGP(12:0/12:0) + Water => Phosphate + PG(12:0/12:0); enzyme: Phosphatidylglycerophosphatase GEP4, mitochondrial (GEP4)
4. PG(12:0/12:0) + CDP-DG(14:1(11Z)/22:0) => Cytidine monophosphate + hydron + CL(12:0/12:0/14:1(11Z)/22:0); enzyme: Cardiolipin synthase (CRD1)
5. CL(12:0/12:0/14:1(11Z)/22:0) => 1-MLCL(0:0/16:0/16:0/16:0); enzyme: Cld1p (N1P9W4)
6. 2-MLCL(16:0/16:0/16:0/0:0) => CL(12:0/12:0/14:1(11Z)/22:0); enzyme: Taz1p (N1NWI7)

Proteins
Probable 1-acyl-sn-glycerol-3-phosphate acyltransferase (SLC1, YDL052C, P33333); Glycerol-3-phosphate O-acyltransferase 1 (GPT1, YBL011W, P32784); Glycerol-3-phosphate O-acyltransferase 2 (GPT2, YKR067W, P36148); Lysophospholipid acyltransferase (ALE1, YOR175C, Q08548); CDP-diacylglycerol--glycerol-3-phosphate 3-phosphatidyltransferase (PGS1, YCL004W, P25578); Phosphatidate cytidylyltransferase (CDS1, YBR029C, P38221); Cardiolipin synthase (CRD1, YDL142C, Q07560); Lipase 5 (TGL5, YOR081C, Q12043); Lipase 4 (TGL4, YKR089C, P36165); Phosphatidylglycerophosphatase GEP4, mitochondrial (GEP4, YHR100C, P38812); Taz1p (N1NWI7); Cld1p (N1P9W4); Mitochondrial distribution and morphology protein 35 (MDM35, YKL053C-A, O60200); Mitochondrial distribution and morphology protein 10 (MDM10, YAL010C, P18409); Maintenance of mitochondrial morphology protein 1 (MMM1, YLL006W, P41800); Mitochondrial distribution and morphology protein 34 (MDM34, YGL219C, P53083); Phosphatidate cytidylyltransferase, mitochondrial (TAM41, YGR046W, P53230); Protein UPS1, mitochondrial (UPS1, YLR193C, Q05776); Lysophosphatidic acid:oleoyl-CoA acyltransferase 1 (LOA1, YPR139C, Q06508); Mitochondrial distribution and morphology protein 12 (MDM12, YOL009C, Q92328)

Metabolites
Coenzyme A; Glycerol 3-phosphate; Pyrophosphate; LPA(16:0/0:0); Cytidine triphosphate; Palmityl-CoA; Dihydroxyacetone phosphate; Cytidine monophosphate; NADPH; NADP; hexadec-2-enoyl-CoA; palmitoyl-CoA; hydron; water; phosphate; PA(16:0/16:1(9Z)); CL(12:0/12:0/14:1(11Z)/22:0); 1-MLCL(0:0/16:0/16:0/16:0); 2-MLCL(16:0/16:0/16:0/0:0); CDP-DG(12:0/12:0); CDP-DG(14:1(11Z)/22:0); PA(12:0/12:0); PG(12:0/12:0); Glycerone phosphate; PGP(12:0/12:0)